pcYeast (hongzhonglu/Unified_Yeast_GEMs_Database): Reactions with no subsystem (part 28 of 154)
Organism: Saccharomyces cerevisiae S288C
16594 reactions and 677 genes.

3575. r_2534_forward
   diglyceride (1-18:0, 2-18:1) + CDP-choline => H+ + CMP + phosphatidylcholine (1-18:0, 2-18:1)  (endoplasmic reticulum membrane)
   Genes: EPT1 [YHR123W]

3576. r_2962_forward
   diglyceride (1-16:1, 2-16:1) + phosphatidylcholine (1-18:0, 2-18:1) => triglyceride (1-16:1, 2-16:1, 3-18:1) + 1-acylglycerophosphocholine (18:0)  (endoplasmic reticulum membrane)
   Genes: LRO1 [YNR008W]

3577. r_2982_reverse
   triglyceride (1-16:0, 2-18:1, 3-16:1) + 1-acylglycerophosphocholine (18:0) => diglyceride (1-16:0, 2-18:1) + phosphatidylcholine (1-18:0, 2-16:1)  (endoplasmic reticulum membrane)
   Genes: LRO1 [YNR008W]

3578. r_2532_forward
   diglyceride (1-16:0, 2-18:1) + CDP-choline => H+ + CMP + phosphatidylcholine (1-16:0, 2-18:1)  (endoplasmic reticulum membrane)
   Genes: CPT1 [YNL130C]

3579. r_2968_forward
   diglyceride (1-18:0, 2-16:1) + phosphatidylcholine (1-16:0, 2-18:1) => triglyceride (1-18:0, 2-16:1, 3-18:1) + 1-acylglycerophosphocholine (16:0)  (endoplasmic reticulum membrane)
   Genes: LRO1 [YNR008W]

3580. r_2980_reverse
   triglyceride (1-16:0, 2-18:1, 3-16:1) + 1-acylglycerophosphocholine (16:0) => diglyceride (1-16:0, 2-18:1) + phosphatidylcholine (1-16:0, 2-16:1)  (endoplasmic reticulum membrane)
   Genes: LRO1 [YNR008W]

3581. r_2916_forward
   diglyceride (1-16:0, 2-18:1) + phosphatidylethanolamine (1-16:0, 2-16:1) => triglyceride (1-16:0, 2-18:1, 3-16:1) + 1-acylglycerophosphoethanolamine (16:0)  (endoplasmic reticulum membrane)
   Genes: LRO1 [YNR008W]

3582. r_2981_reverse
   triglyceride (1-16:0, 2-18:1, 3-16:1) + 1-acylglycerophosphocholine (16:1) => diglyceride (1-16:0, 2-18:1) + phosphatidylcholine (1-16:1, 2-16:1)  (endoplasmic reticulum membrane)
   Genes: LRO1 [YNR008W]

3583. r_2917_forward
   diglyceride (1-16:0, 2-18:1) + phosphatidylethanolamine (1-16:1, 2-16:1) => triglyceride (1-16:0, 2-18:1, 3-16:1) + 1-acylglycerophosphoethanolamine (16:1)  (endoplasmic reticulum membrane)
   Genes: LRO1 [YNR008W]

3584. r_2983_reverse
   triglyceride (1-16:0, 2-18:1, 3-16:1) + 1-acylglycerophosphocholine (18:1) => diglyceride (1-16:0, 2-18:1) + phosphatidylcholine (1-18:1, 2-16:1)  (endoplasmic reticulum membrane)
   Genes: LRO1 [YNR008W]

3585. r_2918_forward
   diglyceride (1-16:0, 2-18:1) + phosphatidylethanolamine (1-18:0, 2-16:1) => triglyceride (1-16:0, 2-18:1, 3-16:1) + 1-acylglycerophosphoethanolamine (18:0)  (endoplasmic reticulum membrane)
   Genes: LRO1 [YNR008W]

3586. r_4015_forward
   triglyceride (1-16:0, 2-18:1, 3-16:1) => 0.654321 triglyceride  (endoplasmic reticulum membrane)

3587. r_2919_forward
   diglyceride (1-16:0, 2-18:1) + phosphatidylethanolamine (1-18:1, 2-16:1) => triglyceride (1-16:0, 2-18:1, 3-16:1) + 1-acylglycerophosphoethanolamine (18:1)  (endoplasmic reticulum membrane)
   Genes: LRO1 [YNR008W]

3588. r_2947_reverse
   triglyceride (1-18:1, 2-18:1, 3-18:1) + 1-acylglycerophosphoethanolamine (18:1) => diglyceride (1-18:1, 2-18:1) + phosphatidylethanolamine (1-18:1, 2-18:1)  (endoplasmic reticulum membrane)
   Genes: LRO1 [YNR008W]

3589. r_2535_forward
   diglyceride (1-18:1, 2-18:1) + CDP-choline => H+ + CMP + phosphatidylcholine (1-18:1, 2-18:1)  (endoplasmic reticulum membrane)
   Genes: EPT1 [YHR123W]

3590. r_2963_forward
   diglyceride (1-16:1, 2-16:1) + phosphatidylcholine (1-18:1, 2-18:1) => triglyceride (1-16:1, 2-16:1, 3-18:1) + 1-acylglycerophosphocholine (18:1)  (endoplasmic reticulum membrane)
   Genes: LRO1 [YNR008W]

3591. r_2987_reverse
   triglyceride (1-16:0, 2-18:1, 3-18:1) + 1-acylglycerophosphocholine (18:1) => diglyceride (1-16:0, 2-18:1) + phosphatidylcholine (1-18:1, 2-18:1)  (endoplasmic reticulum membrane)
   Genes: LRO1 [YNR008W]

3592. r_2920_forward
   diglyceride (1-16:0, 2-18:1) + phosphatidylethanolamine (1-16:0, 2-18:1) => triglyceride (1-16:0, 2-18:1, 3-18:1) + 1-acylglycerophosphoethanolamine (16:0)  (endoplasmic reticulum membrane)
   Genes: LRO1 [YNR008W]

3593. r_2984_reverse
   triglyceride (1-16:0, 2-18:1, 3-18:1) + 1-acylglycerophosphocholine (16:0) => diglyceride (1-16:0, 2-18:1) + phosphatidylcholine (1-16:0, 2-18:1)  (endoplasmic reticulum membrane)
   Genes: LRO1 [YNR008W]

3594. r_2921_forward
   diglyceride (1-16:0, 2-18:1) + phosphatidylethanolamine (1-16:1, 2-18:1) => triglyceride (1-16:0, 2-18:1, 3-18:1) + 1-acylglycerophosphoethanolamine (16:1)  (endoplasmic reticulum membrane)
   Genes: LRO1 [YNR008W]

3595. r_2985_reverse
   triglyceride (1-16:0, 2-18:1, 3-18:1) + 1-acylglycerophosphocholine (16:1) => diglyceride (1-16:0, 2-18:1) + phosphatidylcholine (1-16:1, 2-18:1)  (endoplasmic reticulum membrane)
   Genes: LRO1 [YNR008W]

3596. r_2922_forward
   diglyceride (1-16:0, 2-18:1) + phosphatidylethanolamine (1-18:0, 2-18:1) => triglyceride (1-16:0, 2-18:1, 3-18:1) + 1-acylglycerophosphoethanolamine (18:0)  (endoplasmic reticulum membrane)
   Genes: LRO1 [YNR008W]

3597. r_2986_reverse
   triglyceride (1-16:0, 2-18:1, 3-18:1) + 1-acylglycerophosphocholine (18:0) => diglyceride (1-16:0, 2-18:1) + phosphatidylcholine (1-18:0, 2-18:1)  (endoplasmic reticulum membrane)
   Genes: LRO1 [YNR008W]

3598. r_2923_forward
   diglyceride (1-16:0, 2-18:1) + phosphatidylethanolamine (1-18:1, 2-18:1) => triglyceride (1-16:0, 2-18:1, 3-18:1) + 1-acylglycerophosphoethanolamine (18:1)  (endoplasmic reticulum membrane)
   Genes: LRO1 [YNR008W]

3599. r_4031_forward
   triglyceride (1-16:0, 2-18:1, 3-18:1) => 0.679012 triglyceride  (endoplasmic reticulum membrane)

3600. r_2980_forward
   diglyceride (1-16:0, 2-18:1) + phosphatidylcholine (1-16:0, 2-16:1) => triglyceride (1-16:0, 2-18:1, 3-16:1) + 1-acylglycerophosphocholine (16:0)  (endoplasmic reticulum membrane)
   Genes: LRO1 [YNR008W]

3601. r_2988_reverse
   triglyceride (1-16:1, 2-18:1, 3-16:1) + 1-acylglycerophosphocholine (16:0) => diglyceride (1-16:1, 2-18:1) + phosphatidylcholine (1-16:0, 2-16:1)  (endoplasmic reticulum membrane)
   Genes: LRO1 [YNR008W]

3602. r_2533_forward
   diglyceride (1-16:1, 2-18:1) + CDP-choline => H+ + CMP + phosphatidylcholine (1-16:1, 2-18:1)  (endoplasmic reticulum membrane)
   Genes: CPT1 [YNL130C]

3603. r_2969_forward
   diglyceride (1-18:0, 2-16:1) + phosphatidylcholine (1-16:1, 2-18:1) => triglyceride (1-18:0, 2-16:1, 3-18:1) + 1-acylglycerophosphocholine (16:1)  (endoplasmic reticulum membrane)
   Genes: LRO1 [YNR008W]

3604. r_2989_reverse
   triglyceride (1-16:1, 2-18:1, 3-16:1) + 1-acylglycerophosphocholine (16:1) => diglyceride (1-16:1, 2-18:1) + phosphatidylcholine (1-16:1, 2-16:1)  (endoplasmic reticulum membrane)
   Genes: LRO1 [YNR008W]

3605. r_2924_forward
   diglyceride (1-16:1, 2-18:1) + phosphatidylethanolamine (1-16:0, 2-16:1) => triglyceride (1-16:1, 2-18:1, 3-16:1) + 1-acylglycerophosphoethanolamine (16:0)  (endoplasmic reticulum membrane)
   Genes: LRO1 [YNR008W]

3606. r_2990_reverse
   triglyceride (1-16:1, 2-18:1, 3-16:1) + 1-acylglycerophosphocholine (18:0) => diglyceride (1-16:1, 2-18:1) + phosphatidylcholine (1-18:0, 2-16:1)  (endoplasmic reticulum membrane)
   Genes: LRO1 [YNR008W]

3607. r_2925_forward
   diglyceride (1-16:1, 2-18:1) + phosphatidylethanolamine (1-16:1, 2-16:1) => triglyceride (1-16:1, 2-18:1, 3-16:1) + 1-acylglycerophosphoethanolamine (16:1)  (endoplasmic reticulum membrane)
   Genes: LRO1 [YNR008W]

3608. r_2991_reverse
   triglyceride (1-16:1, 2-18:1, 3-16:1) + 1-acylglycerophosphocholine (18:1) => diglyceride (1-16:1, 2-18:1) + phosphatidylcholine (1-18:1, 2-16:1)  (endoplasmic reticulum membrane)
   Genes: LRO1 [YNR008W]

3609. r_2926_forward
   diglyceride (1-16:1, 2-18:1) + phosphatidylethanolamine (1-18:0, 2-16:1) => triglyceride (1-16:1, 2-18:1, 3-16:1) + 1-acylglycerophosphoethanolamine (18:0)  (endoplasmic reticulum membrane)
   Genes: LRO1 [YNR008W]

3610. r_4017_forward
   triglyceride (1-16:1, 2-18:1, 3-16:1) => 0.654321 triglyceride  (endoplasmic reticulum membrane)

3611. r_2927_forward
   diglyceride (1-16:1, 2-18:1) + phosphatidylethanolamine (1-18:1, 2-16:1) => triglyceride (1-16:1, 2-18:1, 3-16:1) + 1-acylglycerophosphoethanolamine (18:1)  (endoplasmic reticulum membrane)
   Genes: LRO1 [YNR008W]

3612. r_2928_forward
   diglyceride (1-16:1, 2-18:1) + phosphatidylethanolamine (1-16:0, 2-18:1) => triglyceride (1-16:1, 2-18:1, 3-18:1) + 1-acylglycerophosphoethanolamine (16:0)  (endoplasmic reticulum membrane)
   Genes: LRO1 [YNR008W]

3613. r_2992_reverse
   triglyceride (1-16:1, 2-18:1, 3-18:1) + 1-acylglycerophosphocholine (16:0) => diglyceride (1-16:1, 2-18:1) + phosphatidylcholine (1-16:0, 2-18:1)  (endoplasmic reticulum membrane)
   Genes: LRO1 [YNR008W]

3614. r_2929_forward
   diglyceride (1-16:1, 2-18:1) + phosphatidylethanolamine (1-16:1, 2-18:1) => triglyceride (1-16:1, 2-18:1, 3-18:1) + 1-acylglycerophosphoethanolamine (16:1)  (endoplasmic reticulum membrane)
   Genes: LRO1 [YNR008W]

3615. r_2993_reverse
   triglyceride (1-16:1, 2-18:1, 3-18:1) + 1-acylglycerophosphocholine (16:1) => diglyceride (1-16:1, 2-18:1) + phosphatidylcholine (1-16:1, 2-18:1)  (endoplasmic reticulum membrane)
   Genes: LRO1 [YNR008W]

3616. r_2930_forward
   diglyceride (1-16:1, 2-18:1) + phosphatidylethanolamine (1-18:0, 2-18:1) => triglyceride (1-16:1, 2-18:1, 3-18:1) + 1-acylglycerophosphoethanolamine (18:0)  (endoplasmic reticulum membrane)
   Genes: LRO1 [YNR008W]

3617. r_2994_reverse
   triglyceride (1-16:1, 2-18:1, 3-18:1) + 1-acylglycerophosphocholine (18:0) => diglyceride (1-16:1, 2-18:1) + phosphatidylcholine (1-18:0, 2-18:1)  (endoplasmic reticulum membrane)
   Genes: LRO1 [YNR008W]

3618. r_2931_forward
   diglyceride (1-16:1, 2-18:1) + phosphatidylethanolamine (1-18:1, 2-18:1) => triglyceride (1-16:1, 2-18:1, 3-18:1) + 1-acylglycerophosphoethanolamine (18:1)  (endoplasmic reticulum membrane)
   Genes: LRO1 [YNR008W]

3619. r_2995_reverse
   triglyceride (1-16:1, 2-18:1, 3-18:1) + 1-acylglycerophosphocholine (18:1) => diglyceride (1-16:1, 2-18:1) + phosphatidylcholine (1-18:1, 2-18:1)  (endoplasmic reticulum membrane)
   Genes: LRO1 [YNR008W]

3620. r_2988_forward
   diglyceride (1-16:1, 2-18:1) + phosphatidylcholine (1-16:0, 2-16:1) => triglyceride (1-16:1, 2-18:1, 3-16:1) + 1-acylglycerophosphocholine (16:0)  (endoplasmic reticulum membrane)
   Genes: LRO1 [YNR008W]

3621. r_2996_reverse
   triglyceride (1-18:0, 2-18:1, 3-16:1) + 1-acylglycerophosphocholine (16:0) => diglyceride (1-18:0, 2-18:1) + phosphatidylcholine (1-16:0, 2-16:1)  (endoplasmic reticulum membrane)
   Genes: LRO1 [YNR008W]

3622. r_2534_forward
   diglyceride (1-18:0, 2-18:1) + CDP-choline => H+ + CMP + phosphatidylcholine (1-18:0, 2-18:1)  (endoplasmic reticulum membrane)
   Genes: CPT1 [YNL130C]

3623. r_2970_forward
   diglyceride (1-18:0, 2-16:1) + phosphatidylcholine (1-18:0, 2-18:1) => triglyceride (1-18:0, 2-16:1, 3-18:1) + 1-acylglycerophosphocholine (18:0)  (endoplasmic reticulum membrane)
   Genes: LRO1 [YNR008W]

3624. r_2998_reverse
   triglyceride (1-18:0, 2-18:1, 3-16:1) + 1-acylglycerophosphocholine (18:0) => diglyceride (1-18:0, 2-18:1) + phosphatidylcholine (1-18:0, 2-16:1)  (endoplasmic reticulum membrane)
   Genes: LRO1 [YNR008W]

3625. r_2932_forward
   diglyceride (1-18:0, 2-18:1) + phosphatidylethanolamine (1-16:0, 2-16:1) => triglyceride (1-18:0, 2-18:1, 3-16:1) + 1-acylglycerophosphoethanolamine (16:0)  (endoplasmic reticulum membrane)
   Genes: LRO1 [YNR008W]

3626. r_2997_reverse
   triglyceride (1-18:0, 2-18:1, 3-16:1) + 1-acylglycerophosphocholine (16:1) => diglyceride (1-18:0, 2-18:1) + phosphatidylcholine (1-16:1, 2-16:1)  (endoplasmic reticulum membrane)
   Genes: LRO1 [YNR008W]

3627. r_2933_forward
   diglyceride (1-18:0, 2-18:1) + phosphatidylethanolamine (1-16:1, 2-16:1) => triglyceride (1-18:0, 2-18:1, 3-16:1) + 1-acylglycerophosphoethanolamine (16:1)  (endoplasmic reticulum membrane)
   Genes: LRO1 [YNR008W]

3628. r_2999_reverse
   triglyceride (1-18:0, 2-18:1, 3-16:1) + 1-acylglycerophosphocholine (18:1) => diglyceride (1-18:0, 2-18:1) + phosphatidylcholine (1-18:1, 2-16:1)  (endoplasmic reticulum membrane)
   Genes: LRO1 [YNR008W]

3629. r_2934_forward
   diglyceride (1-18:0, 2-18:1) + phosphatidylethanolamine (1-18:0, 2-16:1) => triglyceride (1-18:0, 2-18:1, 3-16:1) + 1-acylglycerophosphoethanolamine (18:0)  (endoplasmic reticulum membrane)
   Genes: LRO1 [YNR008W]

3630. r_4019_forward
   triglyceride (1-18:0, 2-18:1, 3-16:1) => 0.679012 triglyceride  (endoplasmic reticulum membrane)

3631. r_2935_forward
   diglyceride (1-18:0, 2-18:1) + phosphatidylethanolamine (1-18:1, 2-16:1) => triglyceride (1-18:0, 2-18:1, 3-16:1) + 1-acylglycerophosphoethanolamine (18:1)  (endoplasmic reticulum membrane)
   Genes: LRO1 [YNR008W]

3632. r_2936_forward
   diglyceride (1-18:0, 2-18:1) + phosphatidylethanolamine (1-16:0, 2-18:1) => triglyceride (1-18:0, 2-18:1, 3-18:1) + 1-acylglycerophosphoethanolamine (16:0)  (endoplasmic reticulum membrane)
   Genes: LRO1 [YNR008W]

3633. r_3000_reverse
   triglyceride (1-18:0, 2-18:1, 3-18:1) + 1-acylglycerophosphocholine (16:0) => diglyceride (1-18:0, 2-18:1) + phosphatidylcholine (1-16:0, 2-18:1)  (endoplasmic reticulum membrane)
   Genes: LRO1 [YNR008W]

3634. r_2937_forward
   diglyceride (1-18:0, 2-18:1) + phosphatidylethanolamine (1-16:1, 2-18:1) => triglyceride (1-18:0, 2-18:1, 3-18:1) + 1-acylglycerophosphoethanolamine (16:1)  (endoplasmic reticulum membrane)
   Genes: LRO1 [YNR008W]

3635. r_3001_reverse
   triglyceride (1-18:0, 2-18:1, 3-18:1) + 1-acylglycerophosphocholine (16:1) => diglyceride (1-18:0, 2-18:1) + phosphatidylcholine (1-16:1, 2-18:1)  (endoplasmic reticulum membrane)
   Genes: LRO1 [YNR008W]

3636. r_2938_forward
   diglyceride (1-18:0, 2-18:1) + phosphatidylethanolamine (1-18:0, 2-18:1) => triglyceride (1-18:0, 2-18:1, 3-18:1) + 1-acylglycerophosphoethanolamine (18:0)  (endoplasmic reticulum membrane)
   Genes: LRO1 [YNR008W]

3637. r_3002_reverse
   triglyceride (1-18:0, 2-18:1, 3-18:1) + 1-acylglycerophosphocholine (18:0) => diglyceride (1-18:0, 2-18:1) + phosphatidylcholine (1-18:0, 2-18:1)  (endoplasmic reticulum membrane)
   Genes: LRO1 [YNR008W]

3638. r_2939_forward
   diglyceride (1-18:0, 2-18:1) + phosphatidylethanolamine (1-18:1, 2-18:1) => triglyceride (1-18:0, 2-18:1, 3-18:1) + 1-acylglycerophosphoethanolamine (18:1)  (endoplasmic reticulum membrane)
   Genes: LRO1 [YNR008W]

3639. r_3003_reverse
   triglyceride (1-18:0, 2-18:1, 3-18:1) + 1-acylglycerophosphocholine (18:1) => diglyceride (1-18:0, 2-18:1) + phosphatidylcholine (1-18:1, 2-18:1)  (endoplasmic reticulum membrane)
   Genes: LRO1 [YNR008W]

3640. r_2996_forward
   diglyceride (1-18:0, 2-18:1) + phosphatidylcholine (1-16:0, 2-16:1) => triglyceride (1-18:0, 2-18:1, 3-16:1) + 1-acylglycerophosphocholine (16:0)  (endoplasmic reticulum membrane)
   Genes: LRO1 [YNR008W]

3641. r_3004_reverse
   triglyceride (1-18:1, 2-18:1, 3-16:1) + 1-acylglycerophosphocholine (16:0) => diglyceride (1-18:1, 2-18:1) + phosphatidylcholine (1-16:0, 2-16:1)  (endoplasmic reticulum membrane)
   Genes: LRO1 [YNR008W]

3642. r_2535_forward
   diglyceride (1-18:1, 2-18:1) + CDP-choline => H+ + CMP + phosphatidylcholine (1-18:1, 2-18:1)  (endoplasmic reticulum membrane)
   Genes: CPT1 [YNL130C]

3643. r_2971_forward
   diglyceride (1-18:0, 2-16:1) + phosphatidylcholine (1-18:1, 2-18:1) => triglyceride (1-18:0, 2-16:1, 3-18:1) + 1-acylglycerophosphocholine (18:1)  (endoplasmic reticulum membrane)
   Genes: LRO1 [YNR008W]

3644. r_3007_reverse
   triglyceride (1-18:1, 2-18:1, 3-16:1) + 1-acylglycerophosphocholine (18:1) => diglyceride (1-18:1, 2-18:1) + phosphatidylcholine (1-18:1, 2-16:1)  (endoplasmic reticulum membrane)
   Genes: LRO1 [YNR008W]

3645. r_2940_forward
   diglyceride (1-18:1, 2-18:1) + phosphatidylethanolamine (1-16:0, 2-16:1) => triglyceride (1-18:1, 2-18:1, 3-16:1) + 1-acylglycerophosphoethanolamine (16:0)  (endoplasmic reticulum membrane)
   Genes: LRO1 [YNR008W]

3646. r_3005_reverse
   triglyceride (1-18:1, 2-18:1, 3-16:1) + 1-acylglycerophosphocholine (16:1) => diglyceride (1-18:1, 2-18:1) + phosphatidylcholine (1-16:1, 2-16:1)  (endoplasmic reticulum membrane)
   Genes: LRO1 [YNR008W]

3647. r_2941_forward
   diglyceride (1-18:1, 2-18:1) + phosphatidylethanolamine (1-16:1, 2-16:1) => triglyceride (1-18:1, 2-18:1, 3-16:1) + 1-acylglycerophosphoethanolamine (16:1)  (endoplasmic reticulum membrane)
   Genes: LRO1 [YNR008W]

3648. r_3006_reverse
   triglyceride (1-18:1, 2-18:1, 3-16:1) + 1-acylglycerophosphocholine (18:0) => diglyceride (1-18:1, 2-18:1) + phosphatidylcholine (1-18:0, 2-16:1)  (endoplasmic reticulum membrane)
   Genes: LRO1 [YNR008W]

3649. r_2942_forward
   diglyceride (1-18:1, 2-18:1) + phosphatidylethanolamine (1-18:0, 2-16:1) => triglyceride (1-18:1, 2-18:1, 3-16:1) + 1-acylglycerophosphoethanolamine (18:0)  (endoplasmic reticulum membrane)
   Genes: LRO1 [YNR008W]

3650. r_4021_forward
   triglyceride (1-18:1, 2-18:1, 3-16:1) => 0.679012 triglyceride  (endoplasmic reticulum membrane)

3651. r_2943_forward
   diglyceride (1-18:1, 2-18:1) + phosphatidylethanolamine (1-18:1, 2-16:1) => triglyceride (1-18:1, 2-18:1, 3-16:1) + 1-acylglycerophosphoethanolamine (18:1)  (endoplasmic reticulum membrane)
   Genes: LRO1 [YNR008W]

3652. r_2944_forward
   diglyceride (1-18:1, 2-18:1) + phosphatidylethanolamine (1-16:0, 2-18:1) => triglyceride (1-18:1, 2-18:1, 3-18:1) + 1-acylglycerophosphoethanolamine (16:0)  (endoplasmic reticulum membrane)
   Genes: LRO1 [YNR008W]

3653. r_3008_reverse
   triglyceride (1-18:1, 2-18:1, 3-18:1) + 1-acylglycerophosphocholine (16:0) => diglyceride (1-18:1, 2-18:1) + phosphatidylcholine (1-16:0, 2-18:1)  (endoplasmic reticulum membrane)
   Genes: LRO1 [YNR008W]

3654. r_2945_forward
   diglyceride (1-18:1, 2-18:1) + phosphatidylethanolamine (1-16:1, 2-18:1) => triglyceride (1-18:1, 2-18:1, 3-18:1) + 1-acylglycerophosphoethanolamine (16:1)  (endoplasmic reticulum membrane)
   Genes: LRO1 [YNR008W]

3655. r_3009_reverse
   triglyceride (1-18:1, 2-18:1, 3-18:1) + 1-acylglycerophosphocholine (16:1) => diglyceride (1-18:1, 2-18:1) + phosphatidylcholine (1-16:1, 2-18:1)  (endoplasmic reticulum membrane)
   Genes: LRO1 [YNR008W]

3656. r_2946_forward
   diglyceride (1-18:1, 2-18:1) + phosphatidylethanolamine (1-18:0, 2-18:1) => triglyceride (1-18:1, 2-18:1, 3-18:1) + 1-acylglycerophosphoethanolamine (18:0)  (endoplasmic reticulum membrane)
   Genes: LRO1 [YNR008W]

3657. r_3010_reverse
   triglyceride (1-18:1, 2-18:1, 3-18:1) + 1-acylglycerophosphocholine (18:0) => diglyceride (1-18:1, 2-18:1) + phosphatidylcholine (1-18:0, 2-18:1)  (endoplasmic reticulum membrane)
   Genes: LRO1 [YNR008W]

3658. r_2947_forward
   diglyceride (1-18:1, 2-18:1) + phosphatidylethanolamine (1-18:1, 2-18:1) => triglyceride (1-18:1, 2-18:1, 3-18:1) + 1-acylglycerophosphoethanolamine (18:1)  (endoplasmic reticulum membrane)
   Genes: LRO1 [YNR008W]

3659. r_3011_reverse
   triglyceride (1-18:1, 2-18:1, 3-18:1) + 1-acylglycerophosphocholine (18:1) => diglyceride (1-18:1, 2-18:1) + phosphatidylcholine (1-18:1, 2-18:1)  (endoplasmic reticulum membrane)
   Genes: LRO1 [YNR008W]

3660. r_3004_forward
   diglyceride (1-18:1, 2-18:1) + phosphatidylcholine (1-16:0, 2-16:1) => triglyceride (1-18:1, 2-18:1, 3-16:1) + 1-acylglycerophosphocholine (16:0)  (endoplasmic reticulum membrane)
   Genes: LRO1 [YNR008W]

3661. r_3030_forward
   H2O + 1-acylglycerophosphocholine (16:0) => H+ + palmitate + sn-glycero-3-phosphocholine  (endoplasmic reticulum membrane)
   Genes: NTE1 [YML059C]

3662. r_2196_forward
   CoA + ATP + palmitate => palmitoyl-CoA + AMP + diphosphate  (endoplasmic reticulum membrane)
   Genes: FAA4 [YMR246W]

3663. r_2156_forward
   H+ + malonyl-CoA + palmitoyl-CoA => CoA + CO2 + 3-oxooctadecanoyl-CoA  (endoplasmic reticulum membrane)
   Genes: ELO2 [YCR034W]

3664. r_2163_forward
   H+ + 3-oxooctadecanoyl-CoA + NADPH => NADP(+) + 3-hydroxyoctadecanoyl-CoA  (endoplasmic reticulum membrane)
   Genes: IFA38 [YBR159W]

3665. r_2170_forward
   3-hydroxyoctadecanoyl-CoA => H2O + trans-octadec-2-enoyl-CoA  (endoplasmic reticulum membrane)
   Genes: PHS1 [YJL097W]

3666. r_2170_reverse
   H2O + trans-octadec-2-enoyl-CoA => 3-hydroxyoctadecanoyl-CoA  (endoplasmic reticulum membrane)
   Genes: PHS1 [YJL097W]

3667. r_2177_forward
   H+ + NADPH + trans-octadec-2-enoyl-CoA => stearoyl-CoA + NADP(+)  (endoplasmic reticulum membrane)
   Genes: TSC13 [YDL015C]

3668. r_2198_reverse
   stearoyl-CoA + AMP + diphosphate => CoA + ATP + stearate  (endoplasmic reticulum membrane)
   Genes: FAA4 [YMR246W]

3669. r_2198_forward
   CoA + ATP + stearate => stearoyl-CoA + AMP + diphosphate  (endoplasmic reticulum membrane)
   Genes: FAA4 [YMR246W]

3670. r_2198_reverse
   stearoyl-CoA + AMP + diphosphate => CoA + ATP + stearate  (endoplasmic reticulum membrane)
   Genes: FAA1 [YOR317W]

3671. r_2198_forward
   CoA + ATP + stearate => stearoyl-CoA + AMP + diphosphate  (endoplasmic reticulum membrane)
   Genes: FAA1 [YOR317W]

3672. r_2310_forward
   stearoyl-CoA + glycerol 3-phosphate => CoA + 1-acyl-sn-glycerol 3-phosphate (18:0)  (endoplasmic reticulum membrane)
   Genes: GPT2 [YKR067W]

3673. r_2336_forward
   palmitoleoyl-CoA + 1-acyl-sn-glycerol 3-phosphate (18:0) => CoA + phosphatidate (1-18:0, 2-16:1)  (endoplasmic reticulum membrane)
   Genes: ALE1 [YOR175C]

3674. r_2434_forward
   H+ + phosphatidate (1-18:0, 2-16:1) + CTP => diphosphate + CDP-diacylglycerol (1-18:0, 2-16:1)  (endoplasmic reticulum membrane)
   Genes: CDS1 [YBR029C]

3675. r_2434_reverse
   diphosphate + CDP-diacylglycerol (1-18:0, 2-16:1) => H+ + phosphatidate (1-18:0, 2-16:1) + CTP  (endoplasmic reticulum membrane)
   Genes: CDS1 [YBR029C]

3676. r_2433_forward
   H+ + phosphatidate (1-16:1, 2-16:1) + CTP => diphosphate + CDP-diacylglycerol (1-16:1, 2-16:1)  (endoplasmic reticulum membrane)
   Genes: CDS1 [YBR029C]

3677. r_2433_reverse
   diphosphate + CDP-diacylglycerol (1-16:1, 2-16:1) => H+ + phosphatidate (1-16:1, 2-16:1) + CTP  (endoplasmic reticulum membrane)
   Genes: CDS1 [YBR029C]

3678. r_2436_forward
   H+ + phosphatidate (1-16:0, 2-18:1) + CTP => diphosphate + CDP-diacylglycerol (1-16:0, 2-18:1)  (endoplasmic reticulum membrane)
   Genes: CDS1 [YBR029C]

3679. r_2436_reverse
   diphosphate + CDP-diacylglycerol (1-16:0, 2-18:1) => H+ + phosphatidate (1-16:0, 2-18:1) + CTP  (endoplasmic reticulum membrane)
   Genes: CDS1 [YBR029C]

3680. r_2437_forward
   H+ + phosphatidate (1-16:1, 2-18:1) + CTP => diphosphate + CDP-diacylglycerol (1-16:1, 2-18:1)  (endoplasmic reticulum membrane)
   Genes: CDS1 [YBR029C]

3681. r_2437_reverse
   diphosphate + CDP-diacylglycerol (1-16:1, 2-18:1) => H+ + phosphatidate (1-16:1, 2-18:1) + CTP  (endoplasmic reticulum membrane)
   Genes: CDS1 [YBR029C]

3682. r_2438_forward
   H+ + phosphatidate (1-18:0, 2-18:1) + CTP => diphosphate + CDP-diacylglycerol (1-18:0, 2-18:1)  (endoplasmic reticulum membrane)
   Genes: CDS1 [YBR029C]

3683. r_2438_reverse
   diphosphate + CDP-diacylglycerol (1-18:0, 2-18:1) => H+ + phosphatidate (1-18:0, 2-18:1) + CTP  (endoplasmic reticulum membrane)
   Genes: CDS1 [YBR029C]

3684. r_2439_forward
   H+ + phosphatidate (1-18:1, 2-18:1) + CTP => diphosphate + CDP-diacylglycerol (1-18:1, 2-18:1)  (endoplasmic reticulum membrane)
   Genes: CDS1 [YBR029C]

3685. r_2439_reverse
   diphosphate + CDP-diacylglycerol (1-18:1, 2-18:1) => H+ + phosphatidate (1-18:1, 2-18:1) + CTP  (endoplasmic reticulum membrane)
   Genes: CDS1 [YBR029C]

3686. r_2453_forward
   CDP-diacylglycerol (1-18:1, 2-18:1) + L-serine => H+ + CMP + phosphatidyl-L-serine (1-18:1, 2-18:1)  (endoplasmic reticulum membrane)
   Genes: CHO1 [YER026C]

3687. r_3986_forward
   phosphatidyl-L-serine (1-18:1, 2-18:1) => 0.724138 phosphatidyl-L-serine  (endoplasmic reticulum membrane)

3688. r_2461_forward
   CDP-diacylglycerol (1-18:1, 2-18:1) + myo-inositol => H+ + CMP + 1-phosphatidyl-1D-myo-inositol (1-18:1, 2-18:1)  (endoplasmic reticulum membrane)
   Genes: PIS1 [YPR113W]

3689. r_2452_forward
   CDP-diacylglycerol (1-18:0, 2-18:1) + L-serine => H+ + CMP + phosphatidyl-L-serine (1-18:0, 2-18:1)  (endoplasmic reticulum membrane)
   Genes: CHO1 [YER026C]

3690. r_3985_forward
   phosphatidyl-L-serine (1-18:0, 2-18:1) => 0.724138 phosphatidyl-L-serine  (endoplasmic reticulum membrane)

3691. r_2460_forward
   CDP-diacylglycerol (1-18:0, 2-18:1) + myo-inositol => H+ + CMP + 1-phosphatidyl-1D-myo-inositol (1-18:0, 2-18:1)  (endoplasmic reticulum membrane)
   Genes: PIS1 [YPR113W]

3692. r_2463_reverse
   CoA + 1-phosphatidyl-1D-myo-inositol (1-18:0, 2-18:1) => stearoyl-CoA + sn-2-acyl-1-lysophosphatidylinositol (18:1)  (endoplasmic reticulum membrane)
   Genes: CST26 [YBR042C]

3693. r_2314_forward
   stearoyl-CoA + dihydroxyacetone phosphate => CoA + acylglycerone phosphate (18:0)  (endoplasmic reticulum membrane)
   Genes: GPT2 [YKR067W]

3694. r_2326_forward
   H+ + NADPH + acylglycerone phosphate (18:0) => NADP(+) + 1-acyl-sn-glycerol 3-phosphate (18:0)  (endoplasmic reticulum membrane)
   Genes: AYR1 [YIL124W]

3695. r_2337_forward
   oleoyl-CoA + 1-acyl-sn-glycerol 3-phosphate (18:0) => CoA + phosphatidate (1-18:0, 2-18:1)  (endoplasmic reticulum membrane)
   Genes: SLC1 [YDL052C]

3696. r_2337_forward
   oleoyl-CoA + 1-acyl-sn-glycerol 3-phosphate (18:0) => CoA + phosphatidate (1-18:0, 2-18:1)  (endoplasmic reticulum membrane)
   Genes: ALE1 [YOR175C]

3697. r_2462_forward
   stearoyl-CoA + sn-2-acyl-1-lysophosphatidylinositol (16:1) => CoA + 1-phosphatidyl-1D-myo-inositol (1-18:0, 2-16:1)  (endoplasmic reticulum membrane)
   Genes: CST26 [YBR042C]

3698. r_2463_forward
   stearoyl-CoA + sn-2-acyl-1-lysophosphatidylinositol (18:1) => CoA + 1-phosphatidyl-1D-myo-inositol (1-18:0, 2-18:1)  (endoplasmic reticulum membrane)
   Genes: CST26 [YBR042C]

3699. r_2451_forward
   CDP-diacylglycerol (1-16:1, 2-18:1) + L-serine => H+ + CMP + phosphatidyl-L-serine (1-16:1, 2-18:1)  (endoplasmic reticulum membrane)
   Genes: CHO1 [YER026C]

3700. r_3984_forward
   phosphatidyl-L-serine (1-16:1, 2-18:1) => 0.689655 phosphatidyl-L-serine  (endoplasmic reticulum membrane)

3701. r_2459_forward
   CDP-diacylglycerol (1-16:1, 2-18:1) + myo-inositol => H+ + CMP + 1-phosphatidyl-1D-myo-inositol (1-16:1, 2-18:1)  (endoplasmic reticulum membrane)
   Genes: PIS1 [YPR113W]

3702. r_2450_forward
   CDP-diacylglycerol (1-16:0, 2-18:1) + L-serine => H+ + CMP + phosphatidyl-L-serine (1-16:0, 2-18:1)  (endoplasmic reticulum membrane)
   Genes: CHO1 [YER026C]

3703. r_3983_forward
   phosphatidyl-L-serine (1-16:0, 2-18:1) => 0.689655 phosphatidyl-L-serine  (endoplasmic reticulum membrane)

3704. r_2458_forward
   CDP-diacylglycerol (1-16:0, 2-18:1) + myo-inositol => H+ + CMP + 1-phosphatidyl-1D-myo-inositol (1-16:0, 2-18:1)  (endoplasmic reticulum membrane)
   Genes: PIS1 [YPR113W]

3705. r_2447_forward
   CDP-diacylglycerol (1-16:1, 2-16:1) + L-serine => H+ + CMP + phosphatidyl-L-serine (1-16:1, 2-16:1)  (endoplasmic reticulum membrane)
   Genes: CHO1 [YER026C]

3706. r_3980_forward
   phosphatidyl-L-serine (1-16:1, 2-16:1) => 0.655172 phosphatidyl-L-serine  (endoplasmic reticulum membrane)

3707. r_2455_forward
   CDP-diacylglycerol (1-16:1, 2-16:1) + myo-inositol => H+ + CMP + 1-phosphatidyl-1D-myo-inositol (1-16:1, 2-16:1)  (endoplasmic reticulum membrane)
   Genes: PIS1 [YPR113W]

3708. r_2448_forward
   CDP-diacylglycerol (1-18:0, 2-16:1) + L-serine => H+ + CMP + phosphatidyl-L-serine (1-18:0, 2-16:1)  (endoplasmic reticulum membrane)
   Genes: CHO1 [YER026C]

3709. r_3981_forward
   phosphatidyl-L-serine (1-18:0, 2-16:1) => 0.689655 phosphatidyl-L-serine  (endoplasmic reticulum membrane)

3710. r_2456_forward
   CDP-diacylglycerol (1-18:0, 2-16:1) + myo-inositol => H+ + CMP + 1-phosphatidyl-1D-myo-inositol (1-18:0, 2-16:1)  (endoplasmic reticulum membrane)
   Genes: PIS1 [YPR113W]

3711. r_2182_forward
   H+ + palmitoyl-CoA + NADH + oxygen => palmitoleoyl-CoA + 2 H2O + NAD  (endoplasmic reticulum membrane)
   Genes: OLE1 [YGL055W]

3712. r_0132_forward
   ergosterol + palmitoleoyl-CoA => CoA + ergosteryl palmitoleate  (endoplasmic reticulum membrane)
   Genes: ARE2 [YNR019W]

3713. r_0132_reverse
   CoA + ergosteryl palmitoleate => ergosterol + palmitoleoyl-CoA  (endoplasmic reticulum membrane)
   Genes: ARE2 [YNR019W]

3714. r_0133_forward
   fecosterol + palmitoleoyl-CoA => CoA + fecosteryl palmitoleate  (endoplasmic reticulum membrane)
   Genes: ARE1 [YCR048W]

3715. r_0133_reverse
   CoA + fecosteryl palmitoleate => fecosterol + palmitoleoyl-CoA  (endoplasmic reticulum membrane)
   Genes: ARE1 [YCR048W]

3716. r_0134_forward
   lanosterol + palmitoleoyl-CoA => CoA + lanosteryl palmitoleate  (endoplasmic reticulum membrane)
   Genes: ARE1 [YCR048W]

3717. r_0134_reverse
   CoA + lanosteryl palmitoleate => lanosterol + palmitoleoyl-CoA  (endoplasmic reticulum membrane)
   Genes: ARE1 [YCR048W]

3718. r_0135_forward
   zymosterol + palmitoleoyl-CoA => CoA + zymosteryl palmitoleate  (endoplasmic reticulum membrane)
   Genes: ARE1 [YCR048W]

3719. r_0135_reverse
   CoA + zymosteryl palmitoleate => zymosterol + palmitoleoyl-CoA  (endoplasmic reticulum membrane)
   Genes: ARE1 [YCR048W]

3720. r_2197_reverse
   palmitoleoyl-CoA + AMP + diphosphate => CoA + ATP + palmitoleate  (endoplasmic reticulum membrane)
   Genes: FAA4 [YMR246W]

3721. r_2197_forward
   CoA + ATP + palmitoleate => palmitoleoyl-CoA + AMP + diphosphate  (endoplasmic reticulum membrane)
   Genes: FAA4 [YMR246W]

3722. r_2197_reverse
   palmitoleoyl-CoA + AMP + diphosphate => CoA + ATP + palmitoleate  (endoplasmic reticulum membrane)
   Genes: FAA1 [YOR317W]

3723. r_2197_forward
   CoA + ATP + palmitoleate => palmitoleoyl-CoA + AMP + diphosphate  (endoplasmic reticulum membrane)
   Genes: FAA1 [YOR317W]

3724. r_2309_forward
   palmitoleoyl-CoA + glycerol 3-phosphate => CoA + 1-acyl-sn-glycerol 3-phosphate (16:1)  (endoplasmic reticulum membrane)
   Genes: SCT1 [YBL011W]

3725. r_2334_forward
   palmitoleoyl-CoA + 1-acyl-sn-glycerol 3-phosphate (16:1) => CoA + phosphatidate (1-16:1, 2-16:1)  (endoplasmic reticulum membrane)
   Genes: ALE1 [YOR175C]

3726. r_2335_forward
   oleoyl-CoA + 1-acyl-sn-glycerol 3-phosphate (16:1) => CoA + phosphatidate (1-16:1, 2-18:1)  (endoplasmic reticulum membrane)
   Genes: SLC1 [YDL052C]

3727. r_2335_forward
   oleoyl-CoA + 1-acyl-sn-glycerol 3-phosphate (16:1) => CoA + phosphatidate (1-16:1, 2-18:1)  (endoplasmic reticulum membrane)
   Genes: ALE1 [YOR175C]

3728. r_2309_forward
   palmitoleoyl-CoA + glycerol 3-phosphate => CoA + 1-acyl-sn-glycerol 3-phosphate (16:1)  (endoplasmic reticulum membrane)
   Genes: GPT2 [YKR067W]

3729. r_2313_forward
   palmitoleoyl-CoA + dihydroxyacetone phosphate => CoA + acylglycerone phosphate (16:1)  (endoplasmic reticulum membrane)
   Genes: SCT1 [YBL011W]

3730. r_2325_forward
   H+ + NADPH + acylglycerone phosphate (16:1) => NADP(+) + 1-acyl-sn-glycerol 3-phosphate (16:1)  (endoplasmic reticulum membrane)
   Genes: AYR1 [YIL124W]

3731. r_2313_forward
   palmitoleoyl-CoA + dihydroxyacetone phosphate => CoA + acylglycerone phosphate (16:1)  (endoplasmic reticulum membrane)
   Genes: GPT2 [YKR067W]

3732. r_2332_forward
   palmitoleoyl-CoA + 1-acyl-sn-glycerol 3-phosphate (16:0) => CoA + phosphatidate (1-16:0, 2-16:1)  (endoplasmic reticulum membrane)
   Genes: ALE1 [YOR175C]

3733. r_3971_forward
   ergosteryl palmitoleate => 0.956522 ergosterol ester  (endoplasmic reticulum membrane)

3734. r_2196_reverse
   palmitoyl-CoA + AMP + diphosphate => CoA + ATP + palmitate  (endoplasmic reticulum membrane)
   Genes: FAA4 [YMR246W]

3735. r_2196_forward
   CoA + ATP + palmitate => palmitoyl-CoA + AMP + diphosphate  (endoplasmic reticulum membrane)
   Genes: FAA1 [YOR317W]

3736. r_2196_reverse
   palmitoyl-CoA + AMP + diphosphate => CoA + ATP + palmitate  (endoplasmic reticulum membrane)
   Genes: FAA1 [YOR317W]

3737. r_2308_forward
   palmitoyl-CoA + glycerol 3-phosphate => CoA + 1-acyl-sn-glycerol 3-phosphate (16:0)  (endoplasmic reticulum membrane)
   Genes: SCT1 [YBL011W]

3738. r_2333_forward
   oleoyl-CoA + 1-acyl-sn-glycerol 3-phosphate (16:0) => CoA + phosphatidate (1-16:0, 2-18:1)  (endoplasmic reticulum membrane)
   Genes: SLC1 [YDL052C]

3739. r_2333_forward
   oleoyl-CoA + 1-acyl-sn-glycerol 3-phosphate (16:0) => CoA + phosphatidate (1-16:0, 2-18:1)  (endoplasmic reticulum membrane)
   Genes: ALE1 [YOR175C]

3740. r_2308_forward
   palmitoyl-CoA + glycerol 3-phosphate => CoA + 1-acyl-sn-glycerol 3-phosphate (16:0)  (endoplasmic reticulum membrane)
   Genes: GPT2 [YKR067W]

3741. r_2312_forward
   palmitoyl-CoA + dihydroxyacetone phosphate => CoA + acylglycerone phosphate (16:0)  (endoplasmic reticulum membrane)
   Genes: SCT1 [YBL011W]

3742. r_2324_forward
   H+ + NADPH + acylglycerone phosphate (16:0) => NADP(+) + 1-acyl-sn-glycerol 3-phosphate (16:0)  (endoplasmic reticulum membrane)
   Genes: AYR1 [YIL124W]

3743. r_2312_forward
   palmitoyl-CoA + dihydroxyacetone phosphate => CoA + acylglycerone phosphate (16:0)  (endoplasmic reticulum membrane)
   Genes: GPT2 [YKR067W]

3744. r_3005_forward
   diglyceride (1-18:1, 2-18:1) + phosphatidylcholine (1-16:1, 2-16:1) => triglyceride (1-18:1, 2-18:1, 3-16:1) + 1-acylglycerophosphocholine (16:1)  (endoplasmic reticulum membrane)
   Genes: LRO1 [YNR008W]

3745. r_3031_forward
   H2O + 1-acylglycerophosphocholine (16:1) => H+ + palmitoleate + sn-glycero-3-phosphocholine  (endoplasmic reticulum membrane)
   Genes: NTE1 [YML059C]

3746. r_3006_forward
   diglyceride (1-18:1, 2-18:1) + phosphatidylcholine (1-18:0, 2-16:1) => triglyceride (1-18:1, 2-18:1, 3-16:1) + 1-acylglycerophosphocholine (18:0)  (endoplasmic reticulum membrane)
   Genes: LRO1 [YNR008W]

3747. r_3032_forward
   H2O + 1-acylglycerophosphocholine (18:0) => H+ + stearate + sn-glycero-3-phosphocholine  (endoplasmic reticulum membrane)
   Genes: NTE1 [YML059C]

3748. r_3007_forward
   diglyceride (1-18:1, 2-18:1) + phosphatidylcholine (1-18:1, 2-16:1) => triglyceride (1-18:1, 2-18:1, 3-16:1) + 1-acylglycerophosphocholine (18:1)  (endoplasmic reticulum membrane)
   Genes: LRO1 [YNR008W]

3749. r_3033_forward
   H2O + 1-acylglycerophosphocholine (18:1) => H+ + oleate + sn-glycero-3-phosphocholine  (endoplasmic reticulum membrane)
   Genes: NTE1 [YML059C]

3750. r_3008_forward
   diglyceride (1-18:1, 2-18:1) + phosphatidylcholine (1-16:0, 2-18:1) => triglyceride (1-18:1, 2-18:1, 3-18:1) + 1-acylglycerophosphocholine (16:0)  (endoplasmic reticulum membrane)
   Genes: LRO1 [YNR008W]

3751. r_4037_forward
   triglyceride (1-18:1, 2-18:1, 3-18:1) => 0.703704 triglyceride  (endoplasmic reticulum membrane)

3752. r_3009_forward
   diglyceride (1-18:1, 2-18:1) + phosphatidylcholine (1-16:1, 2-18:1) => triglyceride (1-18:1, 2-18:1, 3-18:1) + 1-acylglycerophosphocholine (16:1)  (endoplasmic reticulum membrane)
   Genes: LRO1 [YNR008W]

3753. r_3010_forward
   diglyceride (1-18:1, 2-18:1) + phosphatidylcholine (1-18:0, 2-18:1) => triglyceride (1-18:1, 2-18:1, 3-18:1) + 1-acylglycerophosphocholine (18:0)  (endoplasmic reticulum membrane)
   Genes: LRO1 [YNR008W]

3754. r_3011_forward
   diglyceride (1-18:1, 2-18:1) + phosphatidylcholine (1-18:1, 2-18:1) => triglyceride (1-18:1, 2-18:1, 3-18:1) + 1-acylglycerophosphocholine (18:1)  (endoplasmic reticulum membrane)
   Genes: LRO1 [YNR008W]

3755. r_2979_forward
   diglyceride (1-18:1, 2-16:1) + phosphatidylcholine (1-18:1, 2-18:1) => triglyceride (1-18:1, 2-16:1, 3-18:1) + 1-acylglycerophosphocholine (18:1)  (endoplasmic reticulum membrane)
   Genes: LRO1 [YNR008W]

3756. r_2987_forward
   diglyceride (1-16:0, 2-18:1) + phosphatidylcholine (1-18:1, 2-18:1) => triglyceride (1-16:0, 2-18:1, 3-18:1) + 1-acylglycerophosphocholine (18:1)  (endoplasmic reticulum membrane)
   Genes: LRO1 [YNR008W]

3757. r_2995_forward
   diglyceride (1-16:1, 2-18:1) + phosphatidylcholine (1-18:1, 2-18:1) => triglyceride (1-16:1, 2-18:1, 3-18:1) + 1-acylglycerophosphocholine (18:1)  (endoplasmic reticulum membrane)
   Genes: LRO1 [YNR008W]

3758. r_4033_forward
   triglyceride (1-16:1, 2-18:1, 3-18:1) => 0.679012 triglyceride  (endoplasmic reticulum membrane)

3759. r_3003_forward
   diglyceride (1-18:0, 2-18:1) + phosphatidylcholine (1-18:1, 2-18:1) => triglyceride (1-18:0, 2-18:1, 3-18:1) + 1-acylglycerophosphocholine (18:1)  (endoplasmic reticulum membrane)
   Genes: LRO1 [YNR008W]

3760. r_4035_forward
   triglyceride (1-18:0, 2-18:1, 3-18:1) => 0.703704 triglyceride  (endoplasmic reticulum membrane)

3761. r_3029_forward
   H2O + phosphatidylcholine (1-18:1, 2-18:1) => H+ + oleate + 1-acylglycerophosphocholine (18:1)  (endoplasmic reticulum membrane)
   Genes: NTE1 [YML059C]

3762. r_3995_forward
   phosphatidylcholine (1-18:1, 2-18:1) => 0.733333 phosphatidylcholine  (endoplasmic reticulum membrane)

3763. r_2978_forward
   diglyceride (1-18:1, 2-16:1) + phosphatidylcholine (1-18:0, 2-18:1) => triglyceride (1-18:1, 2-16:1, 3-18:1) + 1-acylglycerophosphocholine (18:0)  (endoplasmic reticulum membrane)
   Genes: LRO1 [YNR008W]

3764. r_2986_forward
   diglyceride (1-16:0, 2-18:1) + phosphatidylcholine (1-18:0, 2-18:1) => triglyceride (1-16:0, 2-18:1, 3-18:1) + 1-acylglycerophosphocholine (18:0)  (endoplasmic reticulum membrane)
   Genes: LRO1 [YNR008W]

3765. r_2994_forward
   diglyceride (1-16:1, 2-18:1) + phosphatidylcholine (1-18:0, 2-18:1) => triglyceride (1-16:1, 2-18:1, 3-18:1) + 1-acylglycerophosphocholine (18:0)  (endoplasmic reticulum membrane)
   Genes: LRO1 [YNR008W]

3766. r_3002_forward
   diglyceride (1-18:0, 2-18:1) + phosphatidylcholine (1-18:0, 2-18:1) => triglyceride (1-18:0, 2-18:1, 3-18:1) + 1-acylglycerophosphocholine (18:0)  (endoplasmic reticulum membrane)
   Genes: LRO1 [YNR008W]

3767. r_3028_forward
   H2O + phosphatidylcholine (1-18:0, 2-18:1) => H+ + oleate + 1-acylglycerophosphocholine (18:0)  (endoplasmic reticulum membrane)
   Genes: NTE1 [YML059C]

3768. r_3994_forward
   phosphatidylcholine (1-18:0, 2-18:1) => 0.733333 phosphatidylcholine  (endoplasmic reticulum membrane)

3769. r_2977_forward
   diglyceride (1-18:1, 2-16:1) + phosphatidylcholine (1-16:1, 2-18:1) => triglyceride (1-18:1, 2-16:1, 3-18:1) + 1-acylglycerophosphocholine (16:1)  (endoplasmic reticulum membrane)
   Genes: LRO1 [YNR008W]